A KEGG organism pathway
Organism: Cavenderia fasciculata (cellular slime mold) (Eukaryotes > Protists > Amoebozoa > Dictyostelia)
Projected from a reference pathway through KEGG orthologs, so not all of it need apply to this organism.

[Reaction sequence 1 (genes listed for only part of it)]
1) 4-Hydroxybenzoate + all-trans-Polyprenyl diphosphate => 4-Hydroxy-3-polyprenylbenzoate. all-trans-Polyprenyl diphosphate + 4-Hydroxybenzoate <=> 4-Hydroxy-3-polyprenylbenzoate + Diphosphate (R05000, EC 2.5.1.39). Catalysed by 4-hydroxybenzoate polyprenyltransferase: coq2 (DFA_08307).
2) 4-Hydroxy-3-polyprenylbenzoate => 3,4-Dihydroxy-5-polyprenylbenzoate. 4-Hydroxy-3-polyprenylbenzoate + 2 Reduced [2Fe-2S] ferredoxin + Oxygen + 2 H+ <=> 3,4-Dihydroxy-5-polyprenylbenzoate + 2 Oxidized [2Fe-2S] ferredoxin + H2O (R08770, EC 1.14.15.45). Catalysed by 4-hydroxy-3-polyprenylbenzoate 5-hydroxylase / 2-methoxy-6-polyprenylphenol 4-hydroxylase: coq6 (DFA_12089).
3) 3,4-Dihydroxy-5-polyprenylbenzoate => 3-Methoxy-4-hydroxy-5-polyprenylbenzoate. 3,4-Dihydroxy-5-polyprenylbenzoate + S-Adenosyl-L-methionine <=> 3-Methoxy-4-hydroxy-5-polyprenylbenzoate + S-Adenosyl-L-homocysteine (R08771, EC 2.1.1.114). Catalysed by polyprenyldihydroxybenzoate methyltransferase / 3-demethylubiquinol 3-O-methyltransferase: coq3 (DFA_01836).
4) 3-Methoxy-4-hydroxy-5-polyprenylbenzoate => 2-Polyprenyl-6-methoxyphenol. 3-Methoxy-4-hydroxy-5-polyprenylbenzoate <=> 2-Polyprenyl-6-methoxyphenol + CO2 (R08772, EC 4.1.1.130). Catalysed by 4-hydroxy-3-methoxy-5-polyprenylbenzoate decarboxylase: coq4 (DFA_00701).
5) 2-Polyprenyl-6-methoxyphenol => 2-Methoxy-6-all-trans-polyprenyl-1,4-benzoquinol. 2-Polyprenyl-6-methoxyphenol + 2 Reduced [2Fe-2S] ferredoxin + Oxygen + 2 H+ <=> 2-Methoxy-6-all-trans-polyprenyl-1,4-benzoquinol + 2 Oxidized [2Fe-2S] ferredoxin + H2O (R13426, EC 1.14.15.46). Catalysed by 4-hydroxy-3-polyprenylbenzoate 5-hydroxylase / 2-methoxy-6-polyprenylphenol 4-hydroxylase: coq6.
6) 2-Methoxy-6-all-trans-polyprenyl-1,4-benzoquinol => 5-Methoxy-2-methyl-3-(all-trans-polyprenyl)benzene-1,4-diol. S-Adenosyl-L-methionine + 2-Methoxy-6-all-trans-polyprenyl-1,4-benzoquinol <=> S-Adenosyl-L-homocysteine + 5-Methoxy-2-methyl-3-(all-trans-polyprenyl)benzene-1,4-diol (R09737, EC 2.1.1.201). Catalysed by 2-methoxy-6-polyprenyl-1,4-benzoquinol methylase: coq5 (DFA_04125).
7) 5-Methoxy-2-methyl-3-(all-trans-polyprenyl)benzene-1,4-diol => 2-Polyprenyl-3-methyl-6-methoxy-1,4-benzoquinone. Reaction R13456. No gene is listed for this step.
8) 2-Polyprenyl-3-methyl-6-methoxy-1,4-benzoquinone => 2-Polyprenyl-3-methyl-5-hydroxy-6-methoxy-1,4-benzoquinone. 2-Polyprenyl-3-methyl-6-methoxy-1,4-benzoquinone + NADH + Oxygen <=> 2-Polyprenyl-3-methyl-5-hydroxy-6-methoxy-1,4-benzoquinone + NAD+ + H2O (R13408, EC 1.14.13.253). Catalysed by 3-demethoxyubiquinone 3-hydroxylase (NADH): coq7 (DFA_03563).
9) 2-Polyprenyl-3-methyl-5-hydroxy-6-methoxy-1,4-benzoquinone => Ubiquinone. 2-Polyprenyl-3-methyl-5-hydroxy-6-methoxy-1,4-benzoquinone + S-Adenosyl-L-methionine <=> Ubiquinone + S-Adenosyl-L-homocysteine (R08781, EC 2.1.1.64). Catalysed by polyprenyldihydroxybenzoate methyltransferase / 3-demethylubiquinol 3-O-methyltransferase: coq3.

[Reaction sequence 2]
1) UMP <=> UDP. ATP + UMP <=> ADP + UDP (R00158, EC 2.7.4.14). Catalysed by UMP-CMP kinase: pyrK (DFA_05699).
2) UDP <=> UTP. ATP + UDP <=> ADP + UTP (R00156, EC 2.7.4.6). Catalysed by nucleoside-diphosphate kinase: ndkC-2 (DFA_03434).
3) UTP => CTP. ATP + UTP + Ammonia <=> ADP + Orthophosphate + CTP (R00571, EC 6.3.4.2). Catalysed by CTP synthase: ctps (DFA_12229). Alternatively: ATP + UTP + L-Glutamine + H2O <=> ADP + Orthophosphate + CTP + L-Glutamate (R00573, EC 6.3.4.2). Catalysed by CTP synthase: ctps.
4) CTP <=> CDP. ATP + CDP <=> ADP + CTP (R00570, EC 2.7.4.6). Catalysed by nucleoside-diphosphate kinase: ndkC-2.

[Reaction sequence 3]
1) IMP => N6-(1,2-Dicarboxyethyl)-AMP. GTP + IMP + L-Aspartate <=> GDP + Orthophosphate + N6-(1,2-Dicarboxyethyl)-AMP (R01135, EC 6.3.4.4). Catalysed by adenylosuccinate synthase: purA (DFA_10179).
2) N6-(1,2-Dicarboxyethyl)-AMP => AMP. N6-(1,2-Dicarboxyethyl)-AMP <=> Fumarate + AMP (R01083, EC 4.3.2.2). Catalysed by adenylosuccinate lyase: purB (DFA_08568).
3) AMP => ADP. ATP + AMP <=> 2 ADP (R00127, EC 2.7.4.3). Catalysed by adenylate kinase: adkA (DFA_02170), adkB (DFA_12297); adenylate kinase: DFA_00821.
4) ADP => ATP. ATP + NDP <=> ADP + Nucleoside triphosphate (R00331, EC 2.7.4.6). Catalysed by nucleoside-diphosphate kinase: ndkC-2.

[Reaction sequence 4 (genes listed for only part of it)]
1) GTP => Formamidopyrimidine nucleoside triphosphate. GTP + H2O <=> Formamidopyrimidine nucleoside triphosphate (R00428, EC 3.5.4.16). Catalysed by GTP cyclohydrolase IA: gchA (DFA_06191).
2) Formamidopyrimidine nucleoside triphosphate => 2,5-Diaminopyrimidine nucleoside triphosphate. Formamidopyrimidine nucleoside triphosphate + H2O <=> 2,5-Diaminopyrimidine nucleoside triphosphate + Formate (R05046, EC 3.5.4.16). Catalysed by GTP cyclohydrolase IA: gchA.
3) 2,5-Diaminopyrimidine nucleoside triphosphate <=> 2,5-Diamino-6-(5'-triphosphoryl-3',4'-trihydroxy-2'-oxopentyl)-amino-4-oxopyrimidine (R05048, EC 3.5.4.16). Catalysed by GTP cyclohydrolase IA: gchA.
4) 2,5-Diamino-6-(5'-triphosphoryl-3',4'-trihydroxy-2'-oxopentyl)-amino-4-oxopyrimidine => 7,8-Dihydroneopterin 3'-triphosphate. 7,8-Dihydroneopterin 3'-triphosphate + H2O <=> 2,5-Diamino-6-(5'-triphosphoryl-3',4'-trihydroxy-2'-oxopentyl)-amino-4-oxopyrimidine (R04639, EC 3.5.4.16). Catalysed by GTP cyclohydrolase IA: gchA.
5) 7,8-Dihydroneopterin 3'-triphosphate => Dihydroneopterin phosphate. Reaction R04638. No gene is listed for this step.
6) Dihydroneopterin phosphate => 7,8-Dihydroneopterin. Reaction R04621. No gene is listed for this step.
- Alternative to steps 5-6: 7,8-Dihydroneopterin 3'-triphosphate => 7,8-Dihydroneopterin. 7,8-Dihydroneopterin 3'-triphosphate + 3 H2O <=> 7,8-Dihydroneopterin + 3 Orthophosphate (R04620, EC 3.1.3.1). Catalysed by alkaline phosphatase: alp (DFA_00822).
7) 7,8-Dihydroneopterin => 6-(Hydroxymethyl)-7,8-dihydropterin. 7,8-Dihydroneopterin <=> Glycolaldehyde + 6-(Hydroxymethyl)-7,8-dihydropterin (R03504, EC 4.1.2.25). Catalysed by dihydroneopterin aldolase / 2-amino-4-hydroxy-6-hydroxymethyldihydropteridine diphosphokinase / dihydropteroate synthase: fol1 (DFA_08871).
8) 6-(Hydroxymethyl)-7,8-dihydropterin => 6-Hydroxymethyl-7,8-dihydropterin diphosphate. ATP + 6-(Hydroxymethyl)-7,8-dihydropterin <=> AMP + 6-Hydroxymethyl-7,8-dihydropterin diphosphate (R03503, EC 2.7.6.3). Catalysed by dihydroneopterin aldolase / 2-amino-4-hydroxy-6-hydroxymethyldihydropteridine diphosphokinase / dihydropteroate synthase: fol1.
9) From the product of step 7: 6-(Hydroxymethyl)-7,8-dihydropterin => Dihydropteroate. 6-(Hydroxymethyl)-7,8-dihydropterin + 4-Aminobenzoate <=> Dihydropteroate + H2O (R03066, EC 2.5.1.15). Catalysed by dihydroneopterin aldolase / 2-amino-4-hydroxy-6-hydroxymethyldihydropteridine diphosphokinase / dihydropteroate synthase: fol1.
10) From the product of step 8: 6-Hydroxymethyl-7,8-dihydropterin diphosphate => Dihydropteroate. 6-Hydroxymethyl-7,8-dihydropterin diphosphate + 4-Aminobenzoate <=> Diphosphate + Dihydropteroate (R03067, EC 2.5.1.15). Catalysed by dihydroneopterin aldolase / 2-amino-4-hydroxy-6-hydroxymethyldihydropteridine diphosphokinase / dihydropteroate synthase: fol1.
11) Dihydropteroate => Dihydrofolate. ATP + Dihydropteroate + L-Glutamate <=> ADP + Orthophosphate + Dihydrofolate (R02237, EC 6.3.2.17). Catalysed by folylpolyglutamate synthase: folC (DFA_00455).
12) Dihydrofolate <=> Tetrahydrofolate. Tetrahydrofolate + NAD+ <=> Dihydrofolate + NADH + H+ (R00936, EC 1.5.1.3). Catalysed by dihydrofolate reductase: DFA_12124. Alternatively: Tetrahydrofolate + NADP+ <=> Dihydrofolate + NADPH + H+ (R00939, EC 1.5.1.3). Catalysed by dihydrofolate reductase: DFA_12124.

[Reaction sequence 5 (genes listed for only part of it)]
1) L-Glutamate => L-Glutamyl-tRNA(Glu). tRNA(Glu) + L-Glutamate + ATP <=> L-Glutamyl-tRNA(Glu) + Diphosphate + AMP (R05578, EC 6.1.1.17). Catalysed by glutamyl-tRNA synthetase: mgluS (DFA_06149), gluS (DFA_11793).
2) L-Glutamyl-tRNA(Glu) => (S)-4-Amino-5-oxopentanoate. Reaction R04109. No gene is listed for this step.
3) (S)-4-Amino-5-oxopentanoate => 5-Aminolevulinate. Reaction R02272. No gene is listed for this step.
4) 5-Aminolevulinate => Porphobilinogen. 2 5-Aminolevulinate <=> Porphobilinogen + 2 H2O (R00036, EC 4.2.1.24). Catalysed by porphobilinogen synthase: hemB (DFA_01055).
5) Porphobilinogen => Hydroxymethylbilane. 4 Porphobilinogen + H2O <=> Hydroxymethylbilane + 4 Ammonia (R00084, EC 2.5.1.61). Catalysed by hydroxymethylbilane synthase: hemC (DFA_07309).
6) Hydroxymethylbilane => Uroporphyrinogen III. Reaction R03165. No gene is listed for this step.
7) Uroporphyrinogen III => Coproporphyrinogen III. Uroporphyrinogen III <=> Coproporphyrinogen III + 4 CO2 (R03197, EC 4.1.1.37). Catalysed by uroporphyrinogen decarboxylase: hemE (DFA_03753).
8) Coproporphyrinogen III => Protoporphyrinogen IX. Coproporphyrinogen III + Oxygen <=> Protoporphyrinogen IX + 2 CO2 + 2 H2O (R03220, EC 1.3.3.3). Catalysed by coproporphyrinogen III oxidase: hemF (DFA_04340).
9) Protoporphyrinogen IX => Protoporphyrin. Protoporphyrinogen IX + 3 Oxygen <=> Protoporphyrin + 3 Hydrogen peroxide (R03222, EC 1.3.3.4). Catalysed by protoporphyrinogen/coproporphyrinogen III oxidase: hemG (DFA_10226).
10) Protoporphyrin => Heme. Protoporphyrin + Fe2+ <=> Heme + 2 H+ (R00310, EC 4.98.1.1). Catalysed by protoporphyrin/coproporphyrin ferrochelatase: hemH (DFA_04341).

[Reaction sequence 6 (genes listed for only part of it)]
1) L-Tryptophan => L-Formylkynurenine. L-Tryptophan + Oxygen <=> L-Formylkynurenine (R00678, EC 1.13.11.11). Catalysed by tryptophan 2,3-dioxygenase: tdo (DFA_01221).
2) L-Formylkynurenine => L-Kynurenine. Reaction R01959. No gene is listed for this step.
3) L-Kynurenine => 3-Hydroxy-L-kynurenine. L-Kynurenine + Oxygen + NADPH + H+ <=> 3-Hydroxy-L-kynurenine + NADP+ + H2O (R01960, EC 1.14.13.9). Catalysed by kynurenine 3-monooxygenase: kmo (DFA_02548), DFA_03351.
4) 3-Hydroxy-L-kynurenine => 3-Hydroxyanthranilate. 3-Hydroxy-L-kynurenine + H2O <=> 3-Hydroxyanthranilate + L-Alanine (R02668, EC 3.7.1.3). Catalysed by kynureninase: kynu (DFA_07557).
5) 3-Hydroxyanthranilate => 2-Amino-3-carboxymuconate semialdehyde. 3-Hydroxyanthranilate + Oxygen <=> 2-Amino-3-carboxymuconate semialdehyde (R02665, EC 1.13.11.6). Catalysed by 3-hydroxyanthranilate 3,4-dioxygenase: haao (DFA_10991).
6) 2-Amino-3-carboxymuconate semialdehyde => Quinolinate. Quinolinate + H2O <=> 2-Amino-3-carboxymuconate semialdehyde (R04293). Non-enzymatic.
7) Quinolinate => Nicotinate D-ribonucleotide. Nicotinate D-ribonucleotide + Diphosphate + CO2 <=> Quinolinate + 5-Phospho-alpha-D-ribose 1-diphosphate (R03348, EC 2.4.2.19). Catalysed by nicotinate-nucleotide pyrophosphorylase (carboxylating): qprt (DFA_02672).
8) Nicotinate D-ribonucleotide => Deamino-NAD+. ATP + Nicotinate D-ribonucleotide <=> Diphosphate + Deamino-NAD+ (R03005, EC 2.7.7.1, 2.7.7.18). Catalysed by nicotinamide mononucleotide adenylyltransferase: DFA_04699.
9) Deamino-NAD+ => NAD+. ATP + Deamino-NAD+ + L-Glutamine + H2O <=> AMP + Diphosphate + NAD+ + L-Glutamate (R00257, EC 6.3.5.1). Catalysed by NAD+ synthase (glutamine-hydrolysing): nadsyn1 (DFA_09437).

[Reaction sequence 7 (genes listed for only part of it)]
1) L-Glutamyl-tRNA(Glu) => (S)-4-Amino-5-oxopentanoate. Reaction R04109. No gene is listed for this step.
2) (S)-4-Amino-5-oxopentanoate => 5-Aminolevulinate. Reaction R02272. No gene is listed for this step.
3) 5-Aminolevulinate => Porphobilinogen. Reaction R00036 (hemB), as in step 4 of reaction sequence 5.
4) Porphobilinogen => Hydroxymethylbilane. Reaction R00084 (hemC), as in step 5 of reaction sequence 5.
5) Hydroxymethylbilane => Uroporphyrinogen III. Reaction R03165. No gene is listed for this step.
6) Uroporphyrinogen III => Coproporphyrinogen III. Reaction R03197 (hemE), as in step 7 of reaction sequence 5.
7) Coproporphyrinogen III => Coproporphyrin III. Coproporphyrinogen III + 3 Oxygen <=> Coproporphyrin III + 3 Hydrogen peroxide (R04178, EC 1.3.3.15). Catalysed by protoporphyrinogen/coproporphyrinogen III oxidase: hemG.
8) Coproporphyrin III => Fe-coproporphyrin III. Fe-coproporphyrin III + 2 H+ <=> Coproporphyrin III + Fe2+ (R11329, EC 4.99.1.9). Catalysed by protoporphyrin/coproporphyrin ferrochelatase: hemH.
9) Fe-coproporphyrin III => Heme. Reaction R11522. No gene is listed for this step.

[Reaction sequence 8 (genes listed for only part of it)]
1) D-Fructose 6-phosphate => D-Mannose 6-phosphate. D-Mannose 6-phosphate <=> D-Fructose 6-phosphate (R00772, EC 5.3.1.8). Catalysed by mannose-6-phosphate isomerase: DFA_03373.
2) D-Mannose 6-phosphate <=> D-Mannose 1-phosphate (R01818, EC 5.4.2.8). Catalysed by phosphomannomutase: pmmA (DFA_05769).
3) D-Mannose 1-phosphate => GDP-mannose. GTP + D-Mannose 1-phosphate <=> Diphosphate + GDP-mannose (R00885, EC 2.7.7.13). Catalysed by mannose-1-phosphate guanylyltransferase: mpgB (DFA_06079), mpgA (DFA_12310).
4) GDP-mannose <=> GDP-L-galactose. Reaction R00889. No gene is listed for this step.
5) GDP-L-galactose => beta-L-Galactose 1-phosphate. Reaction R07678. No gene is listed for this step.
6) beta-L-Galactose 1-phosphate => L-Galactose. beta-L-Galactose 1-phosphate + H2O <=> L-Galactose + Orthophosphate (R07674, EC 3.1.3.93). Catalysed by inositol-phosphate phosphatase / L-galactose 1-phosphate phosphatase: impa1 (DFA_07272).
7) L-Galactose => L-Galactono-1,4-lactone. Reaction R07675. No gene is listed for this step.
8) L-Galactono-1,4-lactone => Ascorbate. Reaction R00640. No gene is listed for this step.

[Reaction sequence 9 (genes listed for only part of it)]
1) L-Valine <=> 3-Methyl-2-oxobutanoic acid. L-Valine + 2-Oxoglutarate <=> 3-Methyl-2-oxobutanoic acid + L-Glutamate (R01214, EC 2.6.1.42). Catalysed by branched-chain amino acid aminotransferase: bcaA (DFA_00591).
2) 3-Methyl-2-oxobutanoic acid => 2-Dehydropantoate. 5,10-Methylenetetrahydrofolate + 3-Methyl-2-oxobutanoic acid + H2O <=> Tetrahydrofolate + 2-Dehydropantoate (R01226, EC 2.1.2.11). Catalysed by 3-methyl-2-oxobutanoate hydroxymethyltransferase: DFA_05379.
3) 2-Dehydropantoate => (R)-Pantoate. (R)-Pantoate + NADP+ <=> 2-Dehydropantoate + NADPH + H+ (R02472, EC 1.1.1.169). Catalysed by 2-dehydropantoate 2-reductase: DFA_05379.
4) New starting compound: L-Aspartate => beta-Alanine. Reaction R00489. No gene is listed for this step.
5) (R)-Pantoate + beta-Alanine => Pantothenate. ATP + (R)-Pantoate + beta-Alanine <=> AMP + Diphosphate + Pantothenate (R02473, EC 6.3.2.1). Catalysed by pantoate--beta-alanine ligase: panC (DFA_11082).

[Reaction sequence 10 (genes listed for only part of it)]
1) GTP => (8S)-3',8-Cyclo-7,8-dihydroguanosine 5'-triphosphate. Reaction R09394. No gene is listed for this step.
2) (8S)-3',8-Cyclo-7,8-dihydroguanosine 5'-triphosphate => Precursor Z. Reaction R11372. No gene is listed for this step.
3) Precursor Z => Molybdopterin. Precursor Z + 2 Thiocarboxy-[sulfur-carrier protein] <=> Molybdopterin + 2 Sulfur-carrier protein (R09395, EC 2.8.1.12). Catalysed by molybdopterin synthase catalytic subunit: mocs2l (DFA_03754).
4) Molybdopterin => Adenylated molybdopterin. ATP + Molybdopterin <=> Diphosphate + Adenylated molybdopterin (R09726, EC 2.7.7.75). Catalysed by gephyrin: gphn (DFA_10550).
5) Adenylated molybdopterin => Molybdoenzyme molybdenum cofactor. Adenylated molybdopterin + Molybdate <=> Molybdoenzyme molybdenum cofactor + AMP + H2O (R09735, EC 2.10.1.1). Catalysed by gephyrin: gphn.

[Reaction sequence 11 (genes listed for only part of it)]
1) Tetrahydrofolate => 5,10-Methylenetetrahydrofolate. 5,10-Methylenetetrahydrofolate + Glycine + H2O <=> Tetrahydrofolate + L-Serine (R00945, EC 2.1.2.1). Catalysed by glycine hydroxymethyltransferase: shmt2 (DFA_06908).
2) 5,10-Methylenetetrahydrofolate <=> 5,10-Methenyltetrahydrofolate. Reaction R01220. No gene is listed for this step.
3) 5,10-Methenyltetrahydrofolate <=> 10-Formyltetrahydrofolate. Reaction R01655. No gene is listed for this step.
4) 10-Formyltetrahydrofolate => Tetrahydrofolate. Tetrahydrofolate + Formate + ATP <=> ADP + Orthophosphate + 10-Formyltetrahydrofolate (R00943, EC 6.3.4.3). Catalysed by formate--tetrahydrofolate ligase: fthS (DFA_11724).

[Reaction sequence 12]
1) L-Glutamate => gamma-L-Glutamyl-L-cysteine. ATP + L-Glutamate + L-Cysteine <=> ADP + Orthophosphate + gamma-L-Glutamyl-L-cysteine (R00894, EC 6.3.2.2). Catalysed by glutamate---cysteine ligase catalytic subunit: gcsA (DFA_03485).
2) gamma-L-Glutamyl-L-cysteine => Glutathione. ATP + gamma-L-Glutamyl-L-cysteine + Glycine <=> ADP + Orthophosphate + Glutathione (R00497, EC 6.3.2.3). Catalysed by glutathione synthase: gshB (DFA_01726).

[Further reactions]
- Malonyl-[acp] methyl ester => 3-Ketoglutaryl-[acp] methyl ester. Malonyl-[acp] methyl ester + Malonyl-[acyl-carrier protein] <=> 3-Ketoglutaryl-[acp] methyl ester + CO2 + Acyl-carrier protein (R10115, EC 2.3.1.179). Catalysed by 3-oxoacyl-[acyl-carrier-protein] synthase II: DFA_11318.
- Glutaryl-[acp] methyl ester => 3-Ketopimeloyl-[acp] methyl ester. Glutaryl-[acp] methyl ester + Malonyl-[acyl-carrier protein] <=> 3-Ketopimeloyl-[acp] methyl ester + CO2 + Acyl-carrier protein (R10119, EC 2.3.1.179). Catalysed by 3-oxoacyl-[acyl-carrier-protein] synthase II: DFA_11318.
- Riboflavin => FMN. ATP + Riboflavin <=> ADP + FMN (R00549, EC 2.7.1.26). Catalysed by riboflavin kinase: DFA_10734.
- FMN => FAD. ATP + FMN <=> Diphosphate + FAD (R00161, EC 2.7.7.2). Catalysed by FAD synthetase: DFA_02604.
- 5-Methoxy-2-methyl-3-(all-trans-polyprenyl)benzene-1,4-diol => 3-Demethylubiquinol. 5-Methoxy-2-methyl-3-(all-trans-polyprenyl)benzene-1,4-diol + Reduced acceptor + Oxygen <=> 3-Demethylubiquinol + Acceptor + H2O (R12067, EC 1.14.99.60). Catalysed by 3-demethoxyubiquinol 3-hydroxylase: coq7.
- Cob(II)yrinate a,c diamide => Adenosyl cobyrinate a,c diamide. 2 ATP + 2 Cob(II)yrinate a,c diamide + [Reduced NADPH---hemoprotein reductase] <=> 2 Triphosphate + 2 Adenosyl cobyrinate a,c diamide + [Oxidized NADPH---hemoprotein reductase] (R12184, EC 2.5.1.17). Catalysed by cob(I)alamin adenosyltransferase: DFA_06638.
- D-Glucose 1-phosphate => UDP-glucose. UTP + D-Glucose 1-phosphate <=> Diphosphate + UDP-glucose (R00289, EC 2.7.7.9). Catalysed by UTP--glucose-1-phosphate uridylyltransferase: uppA (DFA_02452), ugpB (DFA_07067).
- 2-Oxo-3-hydroxy-4-phosphobutanoate <=> O-Phospho-4-hydroxy-L-threonine. O-Phospho-4-hydroxy-L-threonine + 2-Oxoglutarate <=> 2-Oxo-3-hydroxy-4-phosphobutanoate + L-Glutamate (R05085, EC 2.6.1.52). Catalysed by phosphoserine aminotransferase: serC (DFA_00738).
- (R)-4'-Phosphopantothenoyl-L-cysteine => Pantetheine 4'-phosphate. (R)-4'-Phosphopantothenoyl-L-cysteine <=> Pantetheine 4'-phosphate + CO2 (R03269, EC 4.1.1.36). Catalysed by phosphopantothenoylcysteine decarboxylase: ppcdc (DFA_00897).
- Thiamin monophosphate => Thiamine. Thiamin monophosphate + H2O <=> Thiamine + Orthophosphate (R02135, EC 3.1.3.1). Catalysed by alkaline phosphatase: alp.
- Thiamine => Thiamin diphosphate. ATP + Thiamine <=> AMP + Thiamin diphosphate (R00619, EC 2.7.6.2). Catalysed by thiamine pyrophosphokinase: DFA_08770.
- L-Glutamine => Carbamoyl phosphate. 2 ATP + L-Glutamine + HCO3- + H2O <=> 2 ADP + Orthophosphate + L-Glutamate + Carbamoyl phosphate (R00575, EC 6.3.5.5). Catalysed by carbamoyl-phosphate synthase / aspartate carbamoyltransferase / dihydroorotase: pyr1-3 (DFA_05982).
- Carbamoyl phosphate => N-Carbamoyl-L-aspartate. Carbamoyl phosphate + L-Aspartate <=> Orthophosphate + N-Carbamoyl-L-aspartate (R01397, EC 2.1.3.2). Catalysed by carbamoyl-phosphate synthase / aspartate carbamoyltransferase / dihydroorotase: pyr1-3.
- N-Carbamoyl-L-aspartate => (S)-Dihydroorotate. (S)-Dihydroorotate + H2O <=> N-Carbamoyl-L-aspartate (R01993, EC 3.5.2.3). Catalysed by carbamoyl-phosphate synthase / aspartate carbamoyltransferase / dihydroorotase: pyr1-3.
- Orotate + 5-Phospho-alpha-D-ribose 1-diphosphate => Orotidine 5'-phosphate. Orotidine 5'-phosphate + Diphosphate <=> Orotate + 5-Phospho-alpha-D-ribose 1-diphosphate (R01870, EC 2.4.2.10). Catalysed by uridine monophosphate synthetase: pyr56 (DFA_07991).
- Orotidine 5'-phosphate => UMP. Orotidine 5'-phosphate <=> UMP + CO2 (R00965, EC 4.1.1.23). Catalysed by uridine monophosphate synthetase: pyr56.
- D-4'-Phosphopantothenate => (R)-4'-Phosphopantothenoyl-L-cysteine. ATP + D-4'-Phosphopantothenate + L-Cysteine <=> AMP + Diphosphate + (R)-4'-Phosphopantothenoyl-L-cysteine (R04230, EC 6.3.2.51). Catalysed by phosphopantothenate---cysteine ligase (ATP): DFA_11657.
- Dephospho-CoA => CoA. ATP + Dephospho-CoA <=> ADP + CoA (R00130, EC 2.7.1.24). Catalysed by dephospho-CoA kinase: DFA_02766.
- 3-Aminopropanal => beta-Alanine. 3-Aminopropanal + NAD+ + H2O <=> beta-Alanine + NADH + H+ (R00904, EC 1.2.1.3). Catalysed by aldehyde dehydrogenase (NAD+): hydA (DFA_06161), DFA_08266.
- Octanoyl-[acp] => [Glycine cleavage system H]-N6-octanoyl-L-lysine. Octanoyl-[acp] + Glycine cleavage system H <=> [Glycine cleavage system H]-N6-octanoyl-L-lysine + Acyl-carrier protein (R12428, EC 2.3.1.181). Catalysed by lipoyl(octanoyl) transferase 2: DFA_11182.
- D-Ribose 5-phosphate + D-Glyceraldehyde 3-phosphate + L-Glutamine => Pyridoxal phosphate. D-Ribose 5-phosphate + D-Glyceraldehyde 3-phosphate + L-Glutamine <=> Pyridoxal phosphate + L-Glutamate + 3 H2O + Orthophosphate (R10089, EC 4.3.3.6). Catalysed by pyridoxal 5'-phosphate synthase pdxS subunit: DFA_07743; pyridoxal 5'-phosphate synthase pdxT subunit: DFA_07744.
- Heme => Heme O. Heme + H2O + trans,trans-Farnesyl diphosphate <=> Heme O + Diphosphate (R07411, EC 2.5.1.141). Catalysed by heme o synthase: cox10 (DFA_10887).
- Heme O => Heme A. Heme O + H2O + 2 Acceptor <=> Heme A + 2 Reduced acceptor (R07412, EC 1.17.99.9). Catalysed by heme a synthase: coxA (DFA_05679).
- GTP => 7,8-Dihydroneopterin 3'-triphosphate. GTP + H2O <=> 7,8-Dihydroneopterin 3'-triphosphate + Formate (R00424, EC 3.5.4.16). Catalysed by GTP cyclohydrolase IA: gchA.
- 7,8-Dihydroneopterin 3'-triphosphate => 6-Pyruvoyltetrahydropterin. 7,8-Dihydroneopterin 3'-triphosphate <=> 6-Pyruvoyltetrahydropterin + Triphosphate (R04286, EC 4.2.3.12). Catalysed by 6-pyruvoyltetrahydropterin/6-carboxytetrahydropterin synthase: ptsA (DFA_08941).
- 6-Pyruvoyltetrahydropterin => Tetrahydrobiopterin. Tetrahydrobiopterin + 2 NADP+ <=> 6-Pyruvoyltetrahydropterin + 2 NADPH + 2 H+ (R08208, EC 1.1.1.153). Catalysed by sepiapterin reductase: DFA_01058, sr (DFA_01076).
- NAD+ => NADP+. ATP + NAD+ <=> ADP + NADP+ (R00104, EC 2.7.1.23). Catalysed by NAD+ kinase: DFA_10375.
- Dihydrofolate <=> Folate. Dihydrofolate + NAD+ <=> Folate + NADH + H+ (R02235, EC 1.5.1.3). Catalysed by dihydrofolate reductase: DFA_12124.
- Folate => Tetrahydrofolate. Tetrahydrofolate + 2 NAD+ <=> Folate + 2 NADH + 2 H+ (R00937, EC 1.5.1.3). Catalysed by dihydrofolate reductase: DFA_12124.
- Tetrahydrofolate <=> THF-L-glutamate. ATP + Tetrahydrofolate + L-Glutamate <=> ADP + Orthophosphate + THF-L-glutamate (R00942, EC 6.3.2.17). Catalysed by folylpolyglutamate synthase: folC.
- Folate => Tetrahydrofolate. Tetrahydrofolate + 2 NADP+ <=> Folate + 2 NADPH + 2 H+ (R00940, EC 1.5.1.3). Catalysed by dihydrofolate reductase: DFA_12124.
- Dihydrofolate <=> Folate. Dihydrofolate + NADP+ <=> Folate + NADPH + H+ (R02236, EC 1.5.1.3). Catalysed by dihydrofolate reductase: DFA_12124.
- Enzyme N6-(dihydrolipoyl)lysine <=> Enzyme N6-(lipoyl)lysine. Enzyme N6-(dihydrolipoyl)lysine + NAD+ <=> Enzyme N6-(lipoyl)lysine + NADH + H+ (R07618, EC 1.8.1.4). Catalysed by dihydrolipoyl dehydrogenase: lpd (DFA_06091), DFA_06299.
- Pyridoxal <=> Pyridoxal phosphate. ATP + Pyridoxal <=> ADP + Pyridoxal phosphate (R00174, EC 2.7.1.35). Catalysed by pyridoxine kinase: pykA (DFA_03475).
- L-Methionine => S-Adenosyl-L-methionine. Orthophosphate + Diphosphate + S-Adenosyl-L-methionine <=> ATP + L-Methionine + H2O (R00177, EC 2.5.1.6). Catalysed by S-adenosylmethionine synthetase: metK (DFA_04758), DFA_05230.
- Nicotinate => Nicotinate D-ribonucleotide. Nicotinate D-ribonucleotide + Diphosphate + ADP + Orthophosphate <=> Nicotinate + 5-Phospho-alpha-D-ribose 1-diphosphate + ATP + H2O + H+ (R01724, EC 6.3.4.21). Catalysed by nicotinate phosphoribosyltransferase: naprt (DFA_07831).
- Cob(I)alamin => Cobamide coenzyme. ATP + Cob(I)alamin <=> Triphosphate + Cobamide coenzyme (R01492, EC 2.5.1.17). Catalysed by cob(I)alamin adenosyltransferase: DFA_06638.
- Pyridoxine <=> Pyridoxine phosphate. ATP + Pyridoxine <=> ADP + Pyridoxine phosphate (R01909, EC 2.7.1.35). Catalysed by pyridoxine kinase: pykA.
- 3-(4-Hydroxyphenyl)pyruvate => Homogentisate. 3-(4-Hydroxyphenyl)pyruvate + Oxygen <=> Homogentisate + CO2 (R02521, EC 1.13.11.27). Catalysed by 4-hydroxyphenylpyruvate dioxygenase: hpd (DFA_03975).
- L-Cysteine => [Enzyme]-S-sulfanylcysteine. [Enzyme]-cysteine + L-Cysteine <=> [Enzyme]-S-sulfanylcysteine + L-Alanine (R07460, EC 2.8.1.7). Catalysed by cysteine desulfurase: DFA_02262.
- Retinol <=> Retinal. Retinol + NADP+ <=> Retinal + NADPH + H+ (R08379, EC 1.1.1.300). Catalysed by retinol dehydrogenase 12: DFA_01654.
- Octanoic acid => [Lipoyl-carrier protein E2]-N6-octanoyl-L-lysine. ATP + Octanoic acid + Lipoyl-carrier protein E2 <=> [Lipoyl-carrier protein E2]-N6-octanoyl-L-lysine + AMP + Diphosphate (R12429, EC 6.3.1.20). Catalysed by lipoate---protein ligase: DFA_11258.
- 7,8-Dihydrobiopterin => Tetrahydrobiopterin. Tetrahydrobiopterin + NADP+ <=> 7,8-Dihydrobiopterin + NADPH + H+ (R11765, EC 1.5.1.3). Catalysed by dihydrofolate reductase: DFA_12124.
- THF-polyglutamate <=> THF-polyglutamate. ATP + THF-polyglutamate(n) + L-Glutamate <=> ADP + Orthophosphate + THF-polyglutamate(n+1) (R04241, EC 6.3.2.17). Catalysed by folylpolyglutamate synthase: folC.
- THF-polyglutamate => Tetrahydrofolate. THF-polyglutamate + (n-1) H2O <=> Tetrahydrofolate + (n-1) L-Glutamate (R04242, EC 3.4.19.9). Catalysed by gamma-glutamyl hydrolase: DFA_01284, gghA (DFA_11781).

This pathway is Biosynthesis of cofactors - Cavenderia fasciculata (cellular slime mold).
KEGG pathway dfa01240
Class: Pathway map

[Modules complete in this genome]
- Ubiquinone biosynthesis, eukaryotes, 4-hydroxybenzoate + polyprenyl-PP => ubiquinone (M00128)
- Adenine ribonucleotide biosynthesis, IMP => ADP,ATP (M00049)
- Pyrimidine ribonucleotide biosynthesis, UMP => UDP/UTP,CDP/CTP (M00052)
- Tetrahydrobiopterin biosynthesis, GTP => BH4 (M00842)
- Pyridoxal phosphate biosynthesis, R5P + glyceraldehyde-3P + glutamine => pyridoxal-P (M00916)
